ZS_bin_23_pep (JianfengLiu1/Biohydrogen_GEMs_iMeta): Cofactor and Prosthetic Group Biosynthesis
Organism: an organism or community that the file does not name
42 reactions and 26 genes.
The model file names no subsystems; reactions are grouped by the subsystem or pathway that their identifiers have in BiGG, VMH, KEGG or MetaCyc, so a group may be only a fragment of its pathway.

1. L-aspartate oxidase
   L-Aspartate + Ubiquinone-8 -> H+ + Iminoaspartate + Ubiquinol-8  (cytosol)
   Genes: ZS_bin_23_GM000210

2. Quinolinate synthase, EC 2.5.1.72
   Dihydroxyacetone phosphate + Iminoaspartate -> 2 H2O + Phosphate + Quinolinate  (cytosol)
   Genes: ZS_bin_23_GM000394

3. Nicotinate-nucleotide diphosphorylase (carboxylating), EC 2.4.2.19
   2 H+ + 5-Phospho-alpha-D-ribose 1-diphosphate + Quinolinate -> CO2 + Nicotinate D-ribonucleotide + Diphosphate  (cytosol)
   Genes: ZS_bin_23_GM000093

4. L-aspartate oxidase
   L-Aspartate + Menaquinone 8 -> H+ + Iminoaspartate + Menaquinol 8  (cytosol)
   Genes: ZS_bin_23_GM000210

5. L-aspartate oxidase, EC 1.5.99
   L-Aspartate + Fumarate -> H+ + Iminoaspartate + Succinate  (cytosol)
   Genes: ZS_bin_23_GM000210

6. L-aspartate oxidase, EC 1.4.3.16
   L-Aspartate + O2 -> Hydrogen peroxide + H+ + Iminoaspartate  (cytosol)
   Genes: ZS_bin_23_GM000210

7. 4-(cytidine 5'-diphospho)-2-C-methyl-D-erythritol kinase, EC 2.7.1.148
   4-(cytidine 5'-diphospho)-2-C-methyl-D-erythritol + ATP -> 2-phospho-4-(cytidine 5'-diphospho)-2-C-methyl-D-erythritol + ADP + H+  (cytosol)
   Genes: ZS_bin_23_GM001112

8. 2-C-methyl-D-erythritol 2,4-cyclodiphosphate synthase, EC 4.6.1.12
   2-phospho-4-(cytidine 5'-diphospho)-2-C-methyl-D-erythritol -> 2-C-methyl-D-erythritol 2,4-cyclodiphosphate + CMP  (cytosol)
   Genes: ZS_bin_23_GM000104

9. 2C-methyl-D-erythritol 2,4 cyclodiphosphate dehydratase
   2-C-methyl-D-erythritol 2,4-cyclodiphosphate + NADH -> 1-hydroxy-2-methyl-2-(E)-butenyl 4-diphosphate + H2O + NAD+  (cytosol)
   Genes: ZS_bin_23_GM001387

10. 1-hydroxy-2-methyl-2-(E)-butenyl 4-diphosphate reductase (dmpp), EC 1.17.1.2
   1-hydroxy-2-methyl-2-(E)-butenyl 4-diphosphate + H+ + NADH -> Dimethylallyl diphosphate + H2O + NAD+  (cytosol)
   Genes: ZS_bin_23_GM001317

11. Dimethylallyltranstransferase, EC 2.5.1.1
   Dimethylallyl diphosphate + Isopentenyl diphosphate -> Geranyl diphosphate + Diphosphate  (cytosol)
   Genes: ZS_bin_23_GM000207

12. Geranyltranstransferase, EC 2.5.1.10
   Geranyl diphosphate + Isopentenyl diphosphate -> Farnesyl diphosphate + Diphosphate  (cytosol)
   Genes: ZS_bin_23_GM000207

13. Octaprenyl pyrophosphate synthase, EC 2.5.1.90
   Farnesyl diphosphate + 5 Isopentenyl diphosphate -> All-trans-Octaprenyl diphosphate + 5 Diphosphate  (cytosol)

14. 1,4-dihydroxy-2-naphthoate octaprenyltransferase, EC 2.5.1.74
   1,4-Dihydroxy-2-naphthoate + H+ + All-trans-Octaprenyl diphosphate -> 2-Demethylmenaquinol 8 + CO2 + Diphosphate  (cytosol)

15. S-adenosylmethione:2-demthylmenaquinole methyltransferase (menaquinone 8), EC 2.1.1.163
   2-Demethylmenaquinol 8 + S-Adenosyl-L-methionine -> S-Adenosyl-L-homocysteine + H+ + Menaquinol 8  (cytosol)

16. Undecaprenyl diphosphate synthase, EC 2.5.1.31
   Farnesyl diphosphate + 8 Isopentenyl diphosphate + H+ -> 8 Diphosphate + Undecaprenyl diphosphate  (cytosol)
   Genes: ZS_bin_23_GM001383

17. 1-hydroxy-2-methyl-2-(E)-butenyl 4-diphosphate reductase (ipdp), EC 1.17.1.2
   1-hydroxy-2-methyl-2-(E)-butenyl 4-diphosphate + H+ + NADH -> H2O + Isopentenyl diphosphate + NAD+  (cytosol)
   Genes: ZS_bin_23_GM001317

18. GDP diphosphokinase, EC 2.7.6.5
   ATP + GDP -> AMP + H+ + Guanosine 3',5'-bis(diphosphate)  (cytosol)
   Genes: ZS_bin_23_GM001140

19. Guanosine-3',5'-bis(diphosphate) 3'-diphosphatase, EC 3.1.7.2
   H2O + Guanosine 3',5'-bis(diphosphate) -> GDP + Diphosphate  (cytosol)
   Genes: ZS_bin_23_GM001140

20. GTP cyclohydrolase I, EC 3.5.4.16
   GTP + H2O -> 2-Amino-4-hydroxy-6-(erythro-1,2,3-trihydroxypropyl)dihydropteridine triphosphate + Formate + H+  (cytosol)
   Genes: ZS_bin_23_GM000112

21. GTP diphosphokinase, EC 2.7.6.5
   ATP + GTP -> AMP + Guanosine 3'-diphosphate 5'-triphosphate + H+  (cytosol)
   Genes: ZS_bin_23_GM001140

22. Guanosine 3'-diphosphate 5'-triphosphate 3'-diphosphatase, EC 3.1.7.2
   Guanosine 3'-diphosphate 5'-triphosphate + H2O -> GTP + Diphosphate  (cytosol)

23. L threonine kinase, EC 2.7.1.177
   ATP + L-Threonine -> ADP + H+ + L-Threonine O-3-phosphate  (cytosol)
   Genes: ZS_bin_23_GM001265

24. NAD synthase (nh3), EC 6.3.1.5, 6.3.5.1
   ATP + Deamino-NAD+ + Ammonium -> AMP + H+ + NAD+ + Diphosphate  (cytosol)
   Genes: ZS_bin_23_GM000098

25. Nicotinic acid mononucleotide pyrophosphorylase, EC 6.3.4.21
   ATP + H2O + Nicotinate + 5-Phospho-alpha-D-ribose 1-diphosphate -> ADP + Nicotinate D-ribonucleotide + Phosphate + Diphosphate  (cytosol)

26. Nicotinamide-nucleotide adenylyltransferase, EC 2.7.7.1, 2.7.7.18
   ATP + H+ + NMN -> NAD+ + Diphosphate  (cytosol)
   Genes: ZS_bin_23_GM000037

27. Nicotinamide-nucleotide amidase, EC 3.5.1.42
   H2O + NMN -> Ammonium + Nicotinate D-ribonucleotide  (cytosol)
   Genes: ZS_bin_23_GM000080

28. Naphthoate synthase, EC 4.1.3.36
   O-Succinylbenzoyl-CoA -> CoA + 1,4-Dihydroxy-2-naphthoate  (cytosol)

29. PDBL_3
   Dihydroxyacetone phosphate + L-Glutamine + D-Ribulose 5-phosphate -> L-Glutamate + 3 H2O + H+ + Phosphate + Pyridoxal 5'-phosphate  (cytosol)

30. Dihydrofolate synthase, EC 6.3.2.12, 6.3.2.17
   ATP + Dihydropteroate + L-Glutamate -> ADP + 7,8-Dihydrofolate + H+ + Phosphate  (cytosol)
   Genes: ZS_bin_23_GM000309

31. Dihydrofolate reductase, EC 1.5.1.3
   7,8-Dihydrofolate + H+ + NADPH <-> NADP+ + 5,6,7,8-Tetrahydrofolate  (cytosol)
   Genes: ZS_bin_23_GM000113 or ZS_bin_23_GM001167

32. D-alanine transaminase
   D-Alanine + Pyridoxal 5'-phosphate -> Pyridoxamine 5'-phosphate + Pyruvate  (cytosol)
   Genes: ZS_bin_23_GM000211

33. 1-deoxy-D-xylulose 5-phosphate synthase, EC 2.2.1.7
   Glyceraldehyde 3-phosphate + H+ + Pyruvate -> CO2 + 1-deoxy-D-xylulose 5-phosphate  (cytosol)
   Genes: ZS_bin_23_GM000206

34. 1-deoxy-D-xylulose reductoisomerase, EC 1.1.1.267
   1-deoxy-D-xylulose 5-phosphate + H+ + NADPH -> 2-C-methyl-D-erythritol 4-phosphate + NADP+  (cytosol)
   Genes: ZS_bin_23_GM001385

35. Alanine transaminase
   L-Alanine + Pyridoxal 5'-phosphate -> Pyridoxamine 5'-phosphate + Pyruvate  (cytosol)
   Genes: ZS_bin_23_GM000211

36. Pantetheine-phosphate adenylyltransferase, EC 2.7.7.3
   ATP + H+ + Pantetheine 4'-phosphate -> Dephospho-CoA + Diphosphate  (cytosol)
   Genes: ZS_bin_23_GM000322

37. Dephospho-CoA kinase, EC 2.7.1.24
   ATP + Dephospho-CoA -> ADP + CoA + H+  (cytosol)
   Genes: ZS_bin_23_GM000293

38. Riboflavin kinase, EC 2.7.1.26
   ATP + Riboflavin C17H20N4O6 -> ADP + FMN C17H19N4O9P + H+  (cytosol)
   Genes: ZS_bin_23_GM000274

39. FMN adenylyltransferase, EC 2.7.7.2
   ATP + FMN C17H19N4O9P + H+ -> FAD + Diphosphate  (cytosol)
   Genes: ZS_bin_23_GM000274

40. FMN reductase, EC 1.5.1.-, 1.5.1.38, 1.5.1.39
   FMN C17H19N4O9P + H+ + NADPH -> Reduced FMN + NADP+  (cytosol)
   Genes: ZS_bin_23_GM000586

41. 4-Hydroxy-L-threonine kinase, EC 2.7.1
   4-Hydroxy-L-threonine + ATP -> ADP + H+ + O-Phospho-4-hydroxy-L-threonine  (cytosol)

42. 4-Hydroxy-L-threonine synthase, EC 4.2.3.1
   H2O + O-Phospho-4-hydroxy-L-threonine -> 4-Hydroxy-L-threonine + Phosphate  (cytosol)
   Genes: ZS_bin_23_GM001297

Genes: ZS_bin_23_GM001297, ZS_bin_23_GM000211, ZS_bin_23_GM000210, ZS_bin_23_GM001112, ZS_bin_23_GM000113, ZS_bin_23_GM001167, ZS_bin_23_GM000309, ZS_bin_23_GM000207, ZS_bin_23_GM001317, ZS_bin_23_GM000293, ZS_bin_23_GM001385, ZS_bin_23_GM000206, ZS_bin_23_GM000274, ZS_bin_23_GM000586, ZS_bin_23_GM001140, ZS_bin_23_GM000112, ZS_bin_23_GM001265, ZS_bin_23_GM001387, ZS_bin_23_GM000104, ZS_bin_23_GM000098, ZS_bin_23_GM000037, ZS_bin_23_GM000080, ZS_bin_23_GM000093, ZS_bin_23_GM000322, ZS_bin_23_GM000394, ZS_bin_23_GM001383